Path2Models BMID000000142183: Geraniol degradation
Organism: Vibrio parahaemolyticus BB22OP
2 reactions and 2 genes.
The model assigns no subsystems; reactions are grouped by the KEGG pathway of their KEGG reaction, so a group may be only a fragment of its pathway. Arrows are two-way because the pipeline did not curate directions.

- H(+) + NADH(2-) + 5-methyl-3-oxo-4-hexenoyl-CoA <=> 3-hydroxy-5-methylhex-4-enoyl-CoA + NAD(+) in the intracellular. 3-hydroxy-5-methylhex-4-enoyl-CoA:NAD+ oxidoreductase (EC 1.1.1.35), encoded by VPBB_0029 or VPBB_2026.
- H2O + (2E)-5-methylhexa-2,4-dienoyl-CoA <=> 3-hydroxy-5-methylhex-4-enoyl-CoA in the intracellular. 3-hydroxy-5-methylhex-4-enoyl-CoA hydro-lyase (EC 4.2.1.-, 4.2.1.17), encoded by VPBB_0029 or VPBB_2026.

Genes: VPBB_0029, VPBB_2026